De Novo Triacylglycerol Biosynthesis TG(19:0/20:0/i-20:0) (SMP0105225, PW106266)

Organism: Rattus norvegicus
Category: Metabolic

Summary:
A triglyceride (TG, triacylglycerol, TAG, or triacylglyceride) is an ester derived from glycerol and three fatty acids. Triglycerides are the main constituents of body fat in humans and other animals, as well as vegetable fat. They are also present in the blood to enable the bidirectional transference of adipose fat and blood glucose from the liver, and are a major component of human skin oils (Wikipedia). De novo biosynthesis of triglycerides is also known as the phosphatidic acid pathway, and it is mainly associated with the liver and adipose tissue. All membrane-localized enzymes are coloured dark green in the image. First, dihydroxyacetone phosphate (or glycerone phosphate) from glycolysis is used by the cytosolic enzyme glycerol-3-phosphate dehydrogenase [NAD(+)] to synthesize sn-glycerol 3-phosphate. Second, the mitochondrial outer membrane enzyme glycerol-3-phosphate acyltransferase esterifies an acyl-group to the sn-1 position of sn-glycerol 3-phosphate to form 1-acyl-sn-glycerol 3-phosphate (lysophosphatidic acid or LPA). The next three steps are localized to the endoplasmic reticulum membrane. The enzyme 1-acyl-sn-glycerol-3-phosphate acyltransferase converts LPA into phosphatidic acid (1,2-diacyl-sn-glycerol 3-phosphate) by esterifying an acyl-group to the sn-2 position of the glycerol backbone. Next, magnesium-dependent phosphatidate phosphatase catalyzes the conversion of phosphatidic acid into diacylglycerol. Last, the enzyme diacylglycerol O-acyltransferase synthesizes triacylglycerol from diacylglycerol and a fatty acyl-CoA.

Reactions:
1. NADH + Dihydroxyacetone phosphate + Hydrogen Ion => NAD + Glycerol 3-phosphate; catalysed by Glycerol-3-phosphate dehydrogenase [NAD(+)], cytoplasmic (Gpd1l)
2. Nonadecanoyl-CoA + Glycerol 3-phosphate => Coenzyme A + LPA(19:0/0:0); catalysed by Glycerol-3-phosphate acyltransferase 2, mitochondrial (Gpat2)
3. Transport: LPA(19:0/0:0) [Mitochondrial Outer Membrane] => LPA(19:0/0:0) [Endoplasmic Reticulum Membrane]
4. Eicosanoyl-CoA + LPA(19:0/0:0) => Coenzyme A + PA(19:0/20:0); catalysed by 1-acylglycerol-3-phosphate O-acyltransferase 1
5. PA(19:0/20:0) + Water => DG(19:0/20:0/0:0) + Phosphate; catalysed by Lipin 2
6. DG(19:0/20:0/0:0) + Isoeicosanoyl-CoA => Coenzyme A + TG(19:0/20:0/i-20:0); catalysed by Diacylglycerol O-acyltransferase (Dgat1)

Linked pathways:
Glycolysis via Dihydroxyacetone phosphate

Proteins:
Glycerol-3-phosphate dehydrogenase [NAD(+)] (Gpd1l, D3ZAP9); Glycerol-3-phosphate acyltransferase 2, mitochondrial (Gpat2, D3ZI76); 1-acylglycerol-3-phosphate O-acyltransferase 1; Lipin 2; Diacylglycerol O-acyltransferase 1 (Dgat1, Q9ERM3)

Metabolites:
Coenzyme A; DG(19:0/20:0/0:0); Dihydroxyacetone phosphate; Eicosanoyl-CoA; Glycerol 3-phosphate; Hydrogen Ion; Isoeicosanoyl-CoA; LPA(19:0/0:0); NAD; NADH; Nonadecanoyl-CoA; PA(19:0/20:0); Phosphate; TG(19:0/20:0/i-20:0); Water